# Metabolic pathways - Mucilaginibacter rubeus (part 4 of 8)
KEGG pathway mrub01100
Organism: Mucilaginibacter rubeus (Prokaryotes > Bacteria > Bacteroidota > Mucilaginibacter)
Derived from the reference map by orthology, which does not show that the pathway is active here.

Arginine biosynthesis, glutamate => acetylcitrulline => arginine (module M00845, partly present)
6) N-Acetyl-L-citrulline <=> L-Citrulline. N-Acetyl-L-citrulline + H2O <=> Acetate + L-Citrulline (R09107, EC 3.5.1.16). Catalysed by acetylornithine deacetylase: DEO27_009795, DEO27_014570.
7) L-Citrulline + L-Aspartate <=> N-(L-Arginino)succinate. ATP + L-Citrulline + L-Aspartate <=> AMP + Diphosphate + N-(L-Arginino)succinate (R01954, EC 6.3.4.5). Catalysed by argininosuccinate synthase: argG (DEO27_007550).
8) N-(L-Arginino)succinate <=> L-Arginine + Fumarate. N-(L-Arginino)succinate <=> Fumarate + L-Arginine (R01086, EC 4.3.2.1). Catalysed by argininosuccinate lyase: argH (DEO27_000805).

Thiamine biosynthesis, prokaryotes, AIR (+ DXP/tyrosine) => TMP/TPP (module M00127, partly present)
1) Sulfur-carrier protein <=> Adenylyl-[sulfur-carrier protein]. Reaction R07459. No gene is listed for this step.
2) Adenylyl-[sulfur-carrier protein] <=> Thiocarboxy-[sulfur-carrier protein]. Reaction R07461. No gene is listed for this step.
3) New starting compound: L-Tyrosine <=> Iminoglycine. L-Tyrosine + S-Adenosyl-L-methionine + Reduced acceptor <=> Iminoglycine + 4-Cresol + 5'-Deoxyadenosine + L-Methionine + Acceptor (R10246, EC 4.1.99.19). Catalysed by 2-iminoacetate synthase: thiH (DEO27_011480).
4) 1-Deoxy-D-xylulose 5-phosphate + Iminoglycine + Thiocarboxy-[sulfur-carrier protein] <=> 2-[(2R,5Z)-2-Carboxy-4-methylthiazol-5(2H)-ylidene]ethyl phosphate. 1-Deoxy-D-xylulose 5-phosphate + Iminoglycine + Thiocarboxy-[sulfur-carrier protein] <=> 2-[(2R,5Z)-2-Carboxy-4-methylthiazol-5(2H)-ylidene]ethyl phosphate + Sulfur-carrier protein + 2 H2O (R10247, EC 2.8.1.10). Catalysed by thiazole synthase: DEO27_011475.
5) 2-[(2R,5Z)-2-Carboxy-4-methylthiazol-5(2H)-ylidene]ethyl phosphate <=> 2-(2-Carboxy-4-methylthiazol-5-yl)ethyl phosphate. Reaction R09977. No gene is listed for this step.
6) New starting compound: Aminoimidazole ribotide <=> 4-Amino-2-methyl-5-(phosphooxymethyl)pyrimidine. Aminoimidazole ribotide + S-Adenosyl-L-methionine <=> 4-Amino-2-methyl-5-(phosphooxymethyl)pyrimidine + 5'-Deoxyadenosine + L-Methionine + Formate + CO (R03472, EC 4.1.99.17). Catalysed by phosphomethylpyrimidine synthase: thiC (DEO27_011460).
7) 4-Amino-2-methyl-5-(phosphooxymethyl)pyrimidine <=> 4-Amino-5-hydroxymethyl-2-methylpyrimidine diphosphate. ATP + 4-Amino-2-methyl-5-(phosphooxymethyl)pyrimidine <=> ADP + 4-Amino-5-hydroxymethyl-2-methylpyrimidine diphosphate (R04509, EC 2.7.4.7). Catalysed by hydroxymethylpyrimidine/phosphomethylpyrimidine kinase: thiD (DEO27_011490).
8) 4-Amino-5-hydroxymethyl-2-methylpyrimidine diphosphate + 2-(2-Carboxy-4-methylthiazol-5-yl)ethyl phosphate <=> Thiamin monophosphate. 4-Amino-5-hydroxymethyl-2-methylpyrimidine diphosphate + 2-(2-Carboxy-4-methylthiazol-5-yl)ethyl phosphate <=> Thiamin monophosphate + Diphosphate + CO2 (R10712, EC 2.5.1.3). Catalysed by thiamine-phosphate pyrophosphorylase: DEO27_011465, DEO27_011470, DEO27_023775.
9) Thiamin monophosphate <=> Thiamin diphosphate. ATP + Thiamin monophosphate <=> ADP + Thiamin diphosphate (R00617, EC 2.7.4.16). Catalysed by thiamine-monophosphate kinase: thiL (DEO27_025460).

De novo pyrimidine biosynthesis, glutamine (+ PRPP) => UMP (module M00051, partly present)
1) L-Glutamine <=> Carbamoyl phosphate. 2 ATP + L-Glutamine + HCO3- + H2O <=> 2 ADP + Orthophosphate + L-Glutamate + Carbamoyl phosphate (R00575, EC 6.3.5.5). Catalysed by carbamoyl-phosphate synthase large subunit: DEO27_002625, carB (DEO27_022995); carbamoyl-phosphate synthase small subunit: carA (DEO27_030420).
2) Carbamoyl phosphate <=> N-Carbamoyl-L-aspartate. Carbamoyl phosphate + L-Aspartate <=> Orthophosphate + N-Carbamoyl-L-aspartate (R01397, EC 2.1.3.2). Catalysed by aspartate carbamoyltransferase catalytic subunit: DEO27_017805.
3) N-Carbamoyl-L-aspartate <=> (S)-Dihydroorotate. (S)-Dihydroorotate + H2O <=> N-Carbamoyl-L-aspartate (R01993, EC 3.5.2.3). Catalysed by dihydroorotase: DEO27_009390, DEO27_014255.
4) (S)-Dihydroorotate <=> Orotate. (S)-Dihydroorotate + Quinone <=> Orotate + Hydroquinone (R01868, EC 1.3.5.2). Catalysed by dihydroorotate dehydrogenase: DEO27_001255.
5) Orotate + 5-Phospho-alpha-D-ribose 1-diphosphate <=> Orotidine 5'-phosphate. Orotidine 5'-phosphate + Diphosphate <=> Orotate + 5-Phospho-alpha-D-ribose 1-diphosphate (R01870, EC 2.4.2.10). Catalysed by orotate phosphoribosyltransferase: DEO27_009235.
6) Orotidine 5'-phosphate <=> UMP. Orotidine 5'-phosphate <=> UMP + CO2 (R00965, EC 4.1.1.23). Catalysed by orotidine-5'-phosphate decarboxylase: pyrF (DEO27_005380).

PreQ1 biosynthesis, GTP => 7-Aminomethyl-7-deazaguanine (module M00988, partly present)
1) GTP <=> Formamidopyrimidine nucleoside triphosphate. Reaction R00428 (folE), as in step 1 of module M00126.
2) Formamidopyrimidine nucleoside triphosphate <=> 2,5-Diaminopyrimidine nucleoside triphosphate. Reaction R05046 (folE), as in step 2 of module M00126.
3) 2,5-Diaminopyrimidine nucleoside triphosphate <=> 2,5-Diamino-6-(5'-triphosphoryl-3',4'-trihydroxy-2'-oxopentyl)-amino-4-oxopyrimidine. Reaction R05048 (folE), as in step 3 of module M00126.
4) 2,5-Diamino-6-(5'-triphosphoryl-3',4'-trihydroxy-2'-oxopentyl)-amino-4-oxopyrimidine <=> 7,8-Dihydroneopterin 3'-triphosphate. Reaction R04639 (folE), as in step 4 of module M00126.
5) 7,8-Dihydroneopterin 3'-triphosphate <=> 6-Carboxy-5,6,7,8-tetrahydropterin. 7,8-Dihydroneopterin 3'-triphosphate + H2O <=> 6-Carboxy-5,6,7,8-tetrahydropterin + Acetaldehyde + Triphosphate (R09959, EC 4.1.2.50). Catalysed by 6-pyruvoyltetrahydropterin/6-carboxytetrahydropterin synthase: queD (DEO27_012030), DEO27_015930, DEO27_028785.
6) 6-Carboxy-5,6,7,8-tetrahydropterin <=> 7-Carboxy-7-carbaguanine. 6-Carboxy-5,6,7,8-tetrahydropterin <=> 7-Carboxy-7-carbaguanine + Ammonia (R10002, EC 4.3.99.3). Catalysed by 7-carboxy-7-deazaguanine synthase: DEO27_009525.
7) 7-Carboxy-7-carbaguanine <=> 7-Cyano-7-carbaguanine. Reaction R09978. No gene is listed for this step.
8) 7-Cyano-7-carbaguanine <=> 7-Aminomethyl-7-carbaguanine. Reaction R07605. No gene is listed for this step.

Shikimate pathway, phosphoenolpyruvate + erythrose-4P => chorismate (module M00022, partly present)
1) Phosphoenolpyruvate + D-Erythrose 4-phosphate <=> 2-Dehydro-3-deoxy-D-arabino-heptonate 7-phosphate. Reaction R01826. No gene is listed for this step.
2) 2-Dehydro-3-deoxy-D-arabino-heptonate 7-phosphate <=> 3-Dehydroquinate. 2-Dehydro-3-deoxy-D-arabino-heptonate 7-phosphate <=> 3-Dehydroquinate + Orthophosphate (R03083, EC 4.2.3.4). Catalysed by 3-dehydroquinate synthase: aroB (DEO27_011080).
3) 3-Dehydroquinate <=> 3-Dehydroshikimate. 3-Dehydroquinate <=> 3-Dehydroshikimate + H2O (R03084, EC 4.2.1.10). Catalysed by 3-dehydroquinate dehydratase II: aroQ (DEO27_010120).
4) 3-Dehydroshikimate <=> Shikimate. Reaction R02413. No gene is listed for this step.
5) Shikimate <=> Shikimate 3-phosphate. ATP + Shikimate <=> ADP + Shikimate 3-phosphate (R02412, EC 2.7.1.71). Catalysed by shikimate kinase: DEO27_001095.
6) Shikimate 3-phosphate <=> 5-O-(1-Carboxyvinyl)-3-phosphoshikimate. Phosphoenolpyruvate + Shikimate 3-phosphate <=> Orthophosphate + 5-O-(1-Carboxyvinyl)-3-phosphoshikimate (R03460, EC 2.5.1.19). Catalysed by 3-phosphoshikimate 1-carboxyvinyltransferase: aroA (DEO27_011105).
7) 5-O-(1-Carboxyvinyl)-3-phosphoshikimate <=> Chorismate. 5-O-(1-Carboxyvinyl)-3-phosphoshikimate <=> Chorismate + Orthophosphate (R01714, EC 4.2.3.5). Catalysed by chorismate synthase: aroC (DEO27_011110).

Trehalose biosynthesis, D-glucose-1P => trehalose (module M00565, partly present)
1) D-Glucose 1-phosphate <=> ADP-glucose. Reaction R00948 (DEO27_026975), as in step 3 of module M00854.
2) ADP-glucose <=> Amylose. Reaction R02421 (DEO27_023015, DEO27_026980), as in step 4 of module M00854.
3) Amylose <=> Starch. Reaction R02110 (DEO27_008020, glgB, DEO27_031170), as in step 5 of module M00854.
4) Starch <=> Maltodextrin. Starch + n H2O <=> (n+1) Maltodextrin (R11261, EC 3.2.1.68). Catalysed by isoamylase: glgX (DEO27_020785).
5) Maltodextrin <=> 1-alpha-D-[(1->4)-alpha-D-Glucosyl](n-1)-alpha-D-glucopyranoside. Reaction R01824. No gene is listed for this step.
6) 1-alpha-D-[(1->4)-alpha-D-Glucosyl](n-1)-alpha-D-glucopyranoside <=> alpha,alpha-Trehalose. 1-alpha-D-[(1->4)-alpha-D-Glucosyl](n-1)-alpha-D-glucopyranoside + H2O <=> alpha,alpha-Trehalose + Maltodextrin (R11256, EC 3.2.1.141). Catalysed by maltooligosyltrehalose trehalohydrolase: treZ (DEO27_020790).

Pyrimidine deoxyribonucleotide biosynthesis, UDP => dTTP (module M00938, partly present)
1) UDP <=> dUDP. Reaction R02018 (DEO27_026945, DEO27_029385, DEO27_029390), as in step 7 of module M00053.
2) dUDP <=> dUTP. Reaction R02331 (DEO27_022625), as in step 8 of module M00053.
3) dUTP <=> dUMP. dUTP + H2O <=> dUMP + Diphosphate (R02100, EC 3.6.1.23). Catalysed by dUTP diphosphatase: DEO27_020275.
4) dUMP <=> dTMP. dUMP + 5,10-Methylenetetrahydrofolate <=> Dihydrofolate + dTMP (R02101, EC 2.1.1.45). Catalysed by thymidylate synthase: DEO27_005235.
5) dTMP <=> dTDP. Reaction R02094. No gene is listed for this step.
6) dTDP <=> dTTP. ATP + dTDP <=> ADP + dTTP (R02093, EC 2.7.4.6). Catalysed by nucleoside-diphosphate kinase: DEO27_022625.

NAD biosynthesis, tryptophan => quinolinate => NAD (module M00912, partly present)
1) L-Tryptophan <=> L-Formylkynurenine. L-Tryptophan + Oxygen <=> L-Formylkynurenine (R00678, EC 1.13.11.11). Catalysed by tryptophan 2,3-dioxygenase: DEO27_021750.
2) L-Formylkynurenine <=> L-Kynurenine. Reaction R01959. No gene is listed for this step.
3) L-Kynurenine <=> 3-Hydroxy-L-kynurenine. Reaction R01960. No gene is listed for this step.
4) 3-Hydroxy-L-kynurenine <=> 3-Hydroxyanthranilate. 3-Hydroxy-L-kynurenine + H2O <=> 3-Hydroxyanthranilate + L-Alanine (R02668, EC 3.7.1.3). Catalysed by kynureninase: kynU (DEO27_009910).
5) 3-Hydroxyanthranilate <=> 2-Amino-3-carboxymuconate semialdehyde. Reaction R02665. No gene is listed for this step.
6) 2-Amino-3-carboxymuconate semialdehyde <=> Quinolinate. Quinolinate + H2O <=> 2-Amino-3-carboxymuconate semialdehyde (R04293). Non-enzymatic.
7) Quinolinate <=> Nicotinate D-ribonucleotide. Reaction R03348 (nadC), as in step 3 of module M00115.
8) Nicotinate D-ribonucleotide <=> Deamino-NAD+. Reaction R03005 (DEO27_026540, DEO27_004610), as in step 4 of module M00115.
9) Deamino-NAD+ <=> NAD+. Reaction R00257 (DEO27_021965), as in step 5 of module M00115.

Glucuronate degradation, glucuronate => pyruvate + glyceraldehyde-3P (module M00061, partly present)
1) D-Glucuronate <=> D-Fructuronate (R01482, EC 5.3.1.12). Catalysed by glucuronate isomerase: uxaC.
2) D-Fructuronate <=> D-Mannonate. Reaction R02454. No gene is listed for this step.
3) D-Mannonate <=> 2-Dehydro-3-deoxy-D-gluconate. D-Mannonate <=> 2-Dehydro-3-deoxy-D-gluconate + H2O (R05606, EC 4.2.1.8). Catalysed by mannonate dehydratase: uxuA (DEO27_006135), uxuA (DEO27_012145).
4) 2-Dehydro-3-deoxy-D-gluconate <=> 2-Dehydro-3-deoxy-6-phospho-D-gluconate. Reaction R01541 (DEO27_010180), as in step 4 of module M00631.
5) 2-Dehydro-3-deoxy-6-phospho-D-gluconate <=> Pyruvate + D-Glyceraldehyde 3-phosphate. Reaction R05605 (DEO27_010175), as in step 5 of module M00631.

Tyrosine degradation, tyrosine => homogentisate (module M00044, partly present)
1) L-Tyrosine <=> 3-(4-Hydroxyphenyl)pyruvate. L-Tyrosine + 2-Oxoglutarate <=> 3-(4-Hydroxyphenyl)pyruvate + L-Glutamate (R00734, EC 2.6.1.1, 2.6.1.9). Catalysed by aspartate aminotransferase: DEO27_004900, DEO27_011160, DEO27_027505; histidinol-phosphate aminotransferase: DEO27_007230, hisC.
2) 3-(4-Hydroxyphenyl)pyruvate <=> Homogentisate. 3-(4-Hydroxyphenyl)pyruvate + Oxygen <=> Homogentisate + CO2 (R02521, EC 1.13.11.27). Catalysed by 4-hydroxyphenylpyruvate dioxygenase: hppD (DEO27_001850).
3) Homogentisate <=> 4-Maleylacetoacetate. Homogentisate + Oxygen <=> 4-Maleylacetoacetate (R02519, EC 1.13.11.5). Catalysed by homogentisate 1,2-dioxygenase: DEO27_001855.
4) 4-Maleylacetoacetate <=> 4-Fumarylacetoacetate. Reaction R03181. No gene is listed for this step.
5) 4-Fumarylacetoacetate <=> Acetoacetate + Fumarate. Acetoacetate + Fumarate <=> 4-Fumarylacetoacetate + H2O (R01364, EC 3.7.1.2). Catalysed by fumarylacetoacetate (FAA) hydrolase: DEO27_001865.

Pantothenate biosynthesis, valine/L-aspartate => pantothenate (module M00119, partly present)
1) L-Valine <=> 3-Methyl-2-oxobutanoic acid. Reaction R01214 (DEO27_018235, DEO27_021745), as in step 5 of module M00019.
2) 3-Methyl-2-oxobutanoic acid <=> 2-Dehydropantoate. 5,10-Methylenetetrahydrofolate + 3-Methyl-2-oxobutanoic acid + H2O <=> Tetrahydrofolate + 2-Dehydropantoate (R01226, EC 2.1.2.11). Catalysed by 3-methyl-2-oxobutanoate hydroxymethyltransferase: panB (DEO27_030415).
3) 2-Dehydropantoate <=> (R)-Pantoate. Reaction R02472. No gene is listed for this step.
4) New starting compound: L-Aspartate <=> beta-Alanine. L-Aspartate <=> beta-Alanine + CO2 (R00489, EC 4.1.1.11). Catalysed by aspartate 1-decarboxylase: DEO27_023005.
5) (R)-Pantoate + beta-Alanine <=> Pantothenate. ATP + (R)-Pantoate + beta-Alanine <=> AMP + Diphosphate + Pantothenate (R02473, EC 6.3.2.1). Catalysed by pantoate--beta-alanine ligase: DEO27_023010.

Molybdenum cofactor biosynthesis, GTP => molybdenum cofactor (module M00880, partly present)
1) GTP <=> (8S)-3',8-Cyclo-7,8-dihydroguanosine 5'-triphosphate. GTP + S-Adenosyl-L-methionine + Reduced acceptor <=> (8S)-3',8-Cyclo-7,8-dihydroguanosine 5'-triphosphate + 5'-Deoxyadenosine + L-Methionine + Acceptor (R09394, EC 4.1.99.22). Catalysed by GTP 3',8-cyclase: moaA (DEO27_005070).
2) (8S)-3',8-Cyclo-7,8-dihydroguanosine 5'-triphosphate <=> Precursor Z. (8S)-3',8-Cyclo-7,8-dihydroguanosine 5'-triphosphate + H2O <=> Precursor Z + Diphosphate (R11372, EC 4.6.1.17). Catalysed by cyclic pyranopterin monophosphate synthase: moaC (DEO27_005080).
3) Precursor Z <=> Molybdopterin. Precursor Z + 2 Thiocarboxy-[sulfur-carrier protein] <=> Molybdopterin + 2 Sulfur-carrier protein (R09395, EC 2.8.1.12). Catalysed by molybdopterin synthase catalytic subunit: DEO27_005095.
4) Molybdopterin <=> Adenylated molybdopterin. Reaction R09726. No gene is listed for this step.
5) Adenylated molybdopterin <=> Molybdoenzyme molybdenum cofactor. Adenylated molybdopterin + Molybdate <=> Molybdoenzyme molybdenum cofactor + AMP + H2O (R09735, EC 2.10.1.1). Catalysed by molybdopterin molybdotransferase: DEO27_005075.

UDP-MurNAc biosynthesis, Fru-6P => UDP-MurNAc (module M00995, partly present)
1) D-Fructose 6-phosphate <=> D-Glucosamine 6-phosphate. L-Glutamine + D-Fructose 6-phosphate <=> L-Glutamate + D-Glucosamine 6-phosphate (R00768, EC 2.6.1.16). Catalysed by glutamine---fructose-6-phosphate transaminase (isomerizing): glmS (DEO27_013255), glmS (DEO27_023025).
2) D-Glucosamine 6-phosphate <=> alpha-D-Glucosamine 1-phosphate. Reaction R02060. No gene is listed for this step.
3) alpha-D-Glucosamine 1-phosphate <=> N-Acetyl-alpha-D-glucosamine 1-phosphate. Reaction R05332. No gene is listed for this step.
4) N-Acetyl-alpha-D-glucosamine 1-phosphate <=> UDP-N-acetyl-alpha-D-glucosamine. Reaction R00416. No gene is listed for this step.
5) UDP-N-acetyl-alpha-D-glucosamine <=> UDP-N-acetyl-3-(1-carboxyvinyl)-D-glucosamine. Phosphoenolpyruvate + UDP-N-acetyl-alpha-D-glucosamine <=> UDP-N-acetyl-3-(1-carboxyvinyl)-D-glucosamine + Orthophosphate (R00660, EC 2.5.1.7). Catalysed by UDP-N-acetylglucosamine 1-carboxyvinyltransferase: murA (DEO27_005640).
6) UDP-N-acetyl-3-(1-carboxyvinyl)-D-glucosamine <=> UDP-N-acetylmuramate. UDP-N-acetylmuramate + NAD+ <=> UDP-N-acetyl-3-(1-carboxyvinyl)-D-glucosamine + NADH + H+ (R03191, EC 1.3.1.98). Catalysed by UDP-N-acetylmuramate dehydrogenase: murB (DEO27_000175). Alternatively: UDP-N-acetylmuramate + NADP+ <=> UDP-N-acetyl-3-(1-carboxyvinyl)-D-glucosamine + NADPH + H+ (R03192, EC 1.3.1.98). Catalysed by UDP-N-acetylmuramate dehydrogenase: murB.

Phenylalanine biosynthesis, chorismate => phenylpyruvate => phenylalanine (module M00024, partly present)
1) Chorismate <=> Prephenate (R01715, EC 5.4.99.5). Catalysed by chorismate mutase: DEO27_011100.
2) Prephenate <=> Phenylpyruvate. Prephenate <=> Phenylpyruvate + H2O + CO2 (R01373, EC 4.2.1.51). Catalysed by prephenate dehydratase: DEO27_011095.
3) Phenylpyruvate <=> L-Phenylalanine. L-Phenylalanine + 2-Oxoglutarate <=> Phenylpyruvate + L-Glutamate (R00694, EC 2.6.1.1, 2.6.1.9). Catalysed by aspartate aminotransferase: DEO27_004900, DEO27_011160, DEO27_027505; histidinol-phosphate aminotransferase: DEO27_007230, hisC.

ADP-LDmanHep biosynthesis, sedoheptulose-7P => ADP-LDmanHep (module M00064, partly present)
1) Sedoheptulose 7-phosphate <=> D-glycero-beta-D-manno-Heptose 7-phosphate (R05645, EC 5.3.1.28). Catalysed by D-sedoheptulose 7-phosphate isomerase: gmhA (DEO27_005325).
2) D-glycero-beta-D-manno-Heptose 7-phosphate <=> D-glycero-beta-D-manno-Heptose 1,7-bisphosphate. Reaction R05646. No gene is listed for this step.
3) D-glycero-beta-D-manno-Heptose 1,7-bisphosphate <=> D-glycero-beta-D-manno-Heptose 1-phosphate. D-glycero-beta-D-manno-Heptose 1,7-bisphosphate + H2O <=> D-glycero-beta-D-manno-Heptose 1-phosphate + Orthophosphate (R05647, EC 3.1.3.82). Catalysed by D-glycero-D-manno-heptose 1,7-bisphosphate phosphatase: DEO27_013940.
4) D-glycero-beta-D-manno-Heptose 1-phosphate <=> ADP-D-glycero-beta-D-manno-heptose. ATP + D-glycero-beta-D-manno-Heptose 1-phosphate <=> Diphosphate + ADP-D-glycero-beta-D-manno-heptose (R05644, EC 2.7.7.70). Catalysed by D-glycero-beta-D-manno-heptose 1-phosphate adenylyltransferase: rfaE2 (DEO27_005320).
5) ADP-D-glycero-beta-D-manno-heptose <=> ADP-L-glycero-beta-D-manno-heptose. Reaction R05176. No gene is listed for this step.

C1-unit interconversion, prokaryotes (module M00140, partly present)
1) Tetrahydrofolate <=> 5,10-Methylenetetrahydrofolate. 5,10-Methylenetetrahydrofolate + Glycine + H2O <=> Tetrahydrofolate + L-Serine (R00945, EC 2.1.2.1). Catalysed by glycine hydroxymethyltransferase: DEO27_020315.
2) 5,10-Methylenetetrahydrofolate <=> 5,10-Methenyltetrahydrofolate. 5,10-Methylenetetrahydrofolate + NADP+ <=> 5,10-Methenyltetrahydrofolate + NADPH (R01220, EC 1.5.1.5). Catalysed by methylenetetrahydrofolate dehydrogenase (NADP+) / methenyltetrahydrofolate cyclohydrolase: DEO27_009540.
3) 5,10-Methenyltetrahydrofolate <=> 10-Formyltetrahydrofolate. 5,10-Methenyltetrahydrofolate + H2O <=> 10-Formyltetrahydrofolate + H+ (R01655, EC 3.5.4.9). Catalysed by methylenetetrahydrofolate dehydrogenase (NADP+) / methenyltetrahydrofolate cyclohydrolase: DEO27_009540.
4) 10-Formyltetrahydrofolate <=> Tetrahydrofolate. Reaction R00943. No gene is listed for this step.

Isoleucine biosynthesis, pyruvate => 2-oxobutanoate (module M00535, partly present)
1) Pyruvate <=> (R)-2-Methylmalate. Reaction R07399. No gene is listed for this step.
2) (R)-2-Methylmalate <=> 2-Methylmaleate. (R)-2-Methylmalate <=> 2-Methylmaleate + H2O (R03896, EC 4.2.1.35). Catalysed by 3-isopropylmalate/(R)-2-methylmalate dehydratase large subunit: leuC; 3-isopropylmalate/(R)-2-methylmalate dehydratase small subunit: leuD.
3) 2-Methylmaleate <=> D-erythro-3-Methylmalate. 2-Methylmaleate + H2O <=> D-erythro-3-Methylmalate (R03898, EC 4.2.1.35). Catalysed by 3-isopropylmalate/(R)-2-methylmalate dehydratase large subunit: leuC; 3-isopropylmalate/(R)-2-methylmalate dehydratase small subunit: leuD.
4) D-erythro-3-Methylmalate <=> 2-Oxobutanoate. 2-Oxobutanoate + CO2 + NADH + H+ <=> D-erythro-3-Methylmalate + NAD+ (R00994, EC 1.1.1.85). Catalysed by 3-isopropylmalate dehydrogenase: leuB.

Hydroxyproline degradation, trans-4-hydroxy-L-proline => 2-oxoglutarate (module M00948, partly present)
1) Hydroxyproline <=> cis-4-Hydroxy-D-proline (R03296, EC 5.1.1.8). Catalysed by 4-hydroxyproline epimerase: DEO27_002515.
2) cis-4-Hydroxy-D-proline <=> 1-Pyrroline-4-hydroxy-2-carboxylate. Reaction R11428. No gene is listed for this step.
3) 1-Pyrroline-4-hydroxy-2-carboxylate <=> 2,5-Dioxopentanoate. 1-Pyrroline-4-hydroxy-2-carboxylate + H2O <=> 2,5-Dioxopentanoate + Ammonia (R02280, EC 3.5.4.22). Catalysed by 1-pyrroline-4-hydroxy-2-carboxylate deaminase: DEO27_002510.
4) 2,5-Dioxopentanoate <=> 2-Oxoglutarate. 2,5-Dioxopentanoate + NADP+ + H2O <=> 2-Oxoglutarate + NADPH + H+ (R00264, EC 1.2.1.26, 1.2.1.3). Catalysed by aldehyde dehydrogenase (NAD+): DEO27_017195; 2,5-dioxopentanoate dehydrogenase: DEO27_002545.

Guanine ribonucleotide degradation, GMP => Urate (module M00959, partly present)
1) GMP <=> Guanosine. GMP + H2O <=> Guanosine + Orthophosphate (R01227, EC 3.1.3.5). Catalysed by 5'-nucleotidase: DEO27_001405; 5'-nucleotidase: DEO27_010090; 5'/3'-nucleotidase: surE (DEO27_023455).
2) Guanosine <=> Guanine. Guanosine + Orthophosphate <=> Guanine + alpha-D-Ribose 1-phosphate (R02147, EC 2.4.2.1). Catalysed by purine-nucleoside phosphorylase: DEO27_030190; purine/pyrimidine-nucleoside phosphorylase: DEO27_013800.
3) Guanine <=> Xanthine. Guanine + H2O <=> Xanthine + Ammonia (R01676, EC 3.5.4.3). Catalysed by guanine deaminase: DEO27_018675.
4) Xanthine <=> Urate. Reaction R02103 or R02107. No gene is listed for this step.

Thiamine salvage pathway, HMP/HET => TMP (module M00899, partly present)
1) 5-(2-Hydroxyethyl)-4-methylthiazole <=> 4-Methyl-5-(2-phosphooxyethyl)thiazole. Reaction R04448. No gene is listed for this step.
2) New starting compound: 4-Amino-5-hydroxymethyl-2-methylpyrimidine <=> 4-Amino-2-methyl-5-(phosphooxymethyl)pyrimidine. ATP + 4-Amino-5-hydroxymethyl-2-methylpyrimidine <=> ADP + 4-Amino-2-methyl-5-(phosphooxymethyl)pyrimidine (R03471, EC 2.7.1.49). Catalysed by hydroxymethylpyrimidine/phosphomethylpyrimidine kinase: thiD.
3) 4-Amino-2-methyl-5-(phosphooxymethyl)pyrimidine <=> 4-Amino-5-hydroxymethyl-2-methylpyrimidine diphosphate. Reaction R04509 (thiD), as in step 7 of module M00127.
4) 4-Amino-5-hydroxymethyl-2-methylpyrimidine diphosphate + 4-Methyl-5-(2-phosphooxyethyl)thiazole <=> Thiamin monophosphate. 4-Amino-5-hydroxymethyl-2-methylpyrimidine diphosphate + 4-Methyl-5-(2-phosphooxyethyl)thiazole <=> Diphosphate + Thiamin monophosphate (R03223, EC 2.5.1.3). Catalysed by thiamine-phosphate pyrophosphorylase: DEO27_011465, DEO27_011470, DEO27_023775.

Serine biosynthesis, glycerate-3P => serine (module M00020, partly present)
1) 3-Phospho-D-glycerate <=> 3-Phosphonooxypyruvate. 3-Phospho-D-glycerate + NAD+ <=> 3-Phosphonooxypyruvate + NADH + H+ (R01513, EC 1.1.1.95). Catalysed by D-3-phosphoglycerate dehydrogenase / 2-oxoglutarate reductase: DEO27_012660, DEO27_021760, DEO27_028590.
2) 3-Phosphonooxypyruvate <=> O-Phospho-L-serine. O-Phospho-L-serine + 2-Oxoglutarate <=> 3-Phosphonooxypyruvate + L-Glutamate (R04173, EC 2.6.1.52). Catalysed by phosphoserine aminotransferase: serC (DEO27_012665).
3) O-Phospho-L-serine <=> L-Serine. Reaction R00582. No gene is listed for this step.

GABA biosynthesis, eukaryotes, putrescine => GABA (module M00135, partly present)
1) Putrescine <=> N-Acetylputrescine. Reaction R01156. No gene is listed for this step.
2) N-Acetylputrescine <=> N4-Acetylaminobutanal. N-Acetylputrescine + H2O + Oxygen <=> N4-Acetylaminobutanal + Ammonia + Hydrogen peroxide (R04025, EC 1.4.3.4). Catalysed by monoamine oxidase: DEO27_006450, DEO27_007225.
3) N4-Acetylaminobutanal <=> 4-Acetamidobutanoate. N4-Acetylaminobutanal + NAD+ + H2O <=> 4-Acetamidobutanoate + NADH + H+ (R05050, EC 1.2.1.3). Catalysed by aldehyde dehydrogenase (NAD+): DEO27_017195.
4) 4-Acetamidobutanoate <=> 4-Aminobutanoate. Reaction R01987. No gene is listed for this step.

Assimilatory nitrate reduction, nitrate => ammonia (module M00531, partly present)
1) Nitrate <=> Nitrite. Nitrite + H2O + 2 Oxidized ferredoxin <=> Nitrate + 2 Reduced ferredoxin (R00791, EC 1.7.7.2). Catalysed by ferredoxin-nitrate reductase: DEO27_012155.
2) Nitrite <=> Ammonia. Ammonia + 3 NAD+ + 2 H2O <=> Nitrite + 3 NADH + 3 H+ (R00787, EC 1.7.1.15). Catalysed by nitrite reductase (NADH) large subunit: nirB (DEO27_012175); nitrite reductase (NADH) small subunit: nirD (DEO27_012170).

Phosphatidylethanolamine (PE) biosynthesis, PA => PS => PE (module M00093, partly present)
1) Phosphatidate <=> CDP-diacylglycerol. CTP + Phosphatidate <=> Diphosphate + CDP-diacylglycerol (R01799, EC 2.7.7.41). Catalysed by phosphatidate cytidylyltransferase: DEO27_027210.
2) CDP-diacylglycerol <=> Phosphatidylserine. CDP-diacylglycerol + L-Serine <=> CMP + Phosphatidylserine (R01800, EC 2.7.8.8). Catalysed by CDP-diacylglycerol---serine O-phosphatidyltransferase: pssA (DEO27_005370).
3) Phosphatidylserine <=> Phosphatidylethanolamine. Reaction R02055. No gene is listed for this step.

GDP-DDmanHep biosynthesis, sedoheptulose-7P => GDP-DDmanHep (module M01028, partly present)
1) Sedoheptulose 7-phosphate <=> D-glycero-alpha-D-manno-Heptose 7-phosphate (R09769, EC 5.3.1.28). Catalysed by D-sedoheptulose 7-phosphate isomerase: gmhA.
2) D-glycero-alpha-D-manno-Heptose 7-phosphate <=> D-glycero-alpha-D-manno-Heptose 1,7-bisphosphate. Reaction R09770. No gene is listed for this step.
3) D-glycero-alpha-D-manno-Heptose 1,7-bisphosphate <=> D-glycero-alpha-D-manno-Heptose 1-phosphate. D-glycero-alpha-D-manno-Heptose 1,7-bisphosphate + H2O <=> D-glycero-alpha-D-manno-Heptose 1-phosphate + Orthophosphate (R09771, EC 3.1.3.83). Catalysed by D-glycero-D-manno-heptose 1,7-bisphosphate phosphatase: DEO27_013940.
4) D-glycero-alpha-D-manno-Heptose 1-phosphate <=> GDP-D-glycero-alpha-D-manno-heptose. Reaction R09772. No gene is listed for this step.

UDP-GalNAcA biosynthesis, UDP-GlcNAc => UDP-GalNAcA (module M01036, partly present)
1) UDP-N-acetyl-alpha-D-glucosamine <=> UDP-N-acetyl-2-amino-2-deoxy-D-glucuronate. UDP-N-acetyl-alpha-D-glucosamine + 2 NAD+ + H2O <=> UDP-N-acetyl-2-amino-2-deoxy-D-glucuronate + 2 NADH + 2 H+ (R00421, EC 1.1.1.136). Catalysed by UDP-N-acetyl-D-glucosamine/UDP-N-acetyl-D-galactosamine dehydrogenase: DEO27_008490, tviB (DEO27_013275).
2) UDP-N-acetyl-2-amino-2-deoxy-D-glucuronate <=> UDP-N-acetyl-D-galactosaminuronic acid. Reaction R08706. No gene is listed for this step.
3) From the substrate of step 1: UDP-N-acetyl-alpha-D-glucosamine <=> UDP-N-acetyl-D-galactosamine. Reaction R00418. No gene is listed for this step.
4) UDP-N-acetyl-D-galactosamine <=> UDP-N-acetyl-D-galactosaminuronic acid. UDP-N-acetyl-D-galactosamine + 2 NAD+ + H2O <=> UDP-N-acetyl-D-galactosaminuronic acid + 2 NADH + 2 H+ (R06894, EC 1.1.1.-). Catalysed by UDP-N-acetyl-D-glucosamine/UDP-N-acetyl-D-galactosamine dehydrogenase: DEO27_008490, tviB.

Zeaxanthin biosynthesis, lycopene => beta-carotene => zeaxanthin (module M01045, partly present)
1) Lycopene <=> gamma-Carotene. Reaction R05341. No gene is listed for this step.
2) gamma-Carotene <=> beta-Carotene. Reaction R03824. No gene is listed for this step.
3) beta-Carotene => beta-Cryptoxanthin. beta-Carotene + 2 Reduced ferredoxin + H+ + Oxygen <=> beta-Cryptoxanthin + 2 Oxidized ferredoxin + H2O (R07558, EC 1.14.15.24). Catalysed by beta-carotene 3-hydroxylase: DEO27_021535, DEO27_023120.
4) beta-Cryptoxanthin => Zeaxanthin. beta-Cryptoxanthin + 2 Reduced ferredoxin + H+ + Oxygen <=> Zeaxanthin + 2 Oxidized ferredoxin + H2O (R07559, EC 1.14.15.24). Catalysed by beta-carotene 3-hydroxylase: DEO27_021535, DEO27_023120.

Further reactions
(S)-3-Hydroxyhexadecanoyl-CoA <=> 3-Oxopalmitoyl-CoA. (S)-3-Hydroxyhexadecanoyl-CoA + NAD+ <=> 3-Oxopalmitoyl-CoA + NADH + H+ (R04737, EC 1.1.1.35). Catalysed by 3-hydroxyacyl-CoA dehydrogenase: DEO27_003210.
3-Oxopalmitoyl-CoA <=> Tetradecanoyl-CoA + Acetyl-CoA. Tetradecanoyl-CoA + Acetyl-CoA <=> CoA + 3-Oxopalmitoyl-CoA (R03991, EC 2.3.1.16). Catalysed by acetyl-CoA acyltransferase: DEO27_003215.
(S)-3-Hydroxytetradecanoyl-CoA <=> 3-Oxotetradecanoyl-CoA. (S)-3-Hydroxytetradecanoyl-CoA + NAD+ <=> 3-Oxotetradecanoyl-CoA + NADH (R04739, EC 1.1.1.35). Catalysed by 3-hydroxyacyl-CoA dehydrogenase: DEO27_003210.
3-Oxotetradecanoyl-CoA <=> Lauroyl-CoA + Acetyl-CoA. Lauroyl-CoA + Acetyl-CoA <=> CoA + 3-Oxotetradecanoyl-CoA (R03858, EC 2.3.1.16). Catalysed by acetyl-CoA acyltransferase: DEO27_003215.
(S)-3-Hydroxydodecanoyl-CoA <=> 3-Oxododecanoyl-CoA. (S)-3-Hydroxydodecanoyl-CoA + NAD+ <=> 3-Oxododecanoyl-CoA + NADH + H+ (R04741, EC 1.1.1.35). Catalysed by 3-hydroxyacyl-CoA dehydrogenase: DEO27_003210.
3-Oxododecanoyl-CoA <=> Decanoyl-CoA + Acetyl-CoA. Decanoyl-CoA + Acetyl-CoA <=> CoA + 3-Oxododecanoyl-CoA (R04742, EC 2.3.1.16). Catalysed by acetyl-CoA acyltransferase: DEO27_003215.
(S)-Hydroxydecanoyl-CoA <=> 3-Oxodecanoyl-CoA. (S)-Hydroxydecanoyl-CoA + NAD+ <=> 3-Oxodecanoyl-CoA + NADH + H+ (R04743, EC 1.1.1.35). Catalysed by 3-hydroxyacyl-CoA dehydrogenase: DEO27_003210.
3-Oxodecanoyl-CoA <=> Octanoyl-CoA + Acetyl-CoA. Octanoyl-CoA + Acetyl-CoA <=> CoA + 3-Oxodecanoyl-CoA (R03778, EC 2.3.1.16). Catalysed by acetyl-CoA acyltransferase: DEO27_003215.
(S)-3-Hydroxyoctanoyl-CoA <=> 3-Oxooctanoyl-CoA. (S)-3-Hydroxyoctanoyl-CoA + NAD+ <=> 3-Oxooctanoyl-CoA + NADH + H+ (R04745, EC 1.1.1.35). Catalysed by 3-hydroxyacyl-CoA dehydrogenase: DEO27_003210.
3-Oxooctanoyl-CoA <=> Hexanoyl-CoA + Acetyl-CoA. Hexanoyl-CoA + Acetyl-CoA <=> CoA + 3-Oxooctanoyl-CoA (R04747, EC 2.3.1.16). Catalysed by acetyl-CoA acyltransferase: DEO27_003215.
(S)-Hydroxyhexanoyl-CoA <=> 3-Oxohexanoyl-CoA. (S)-Hydroxyhexanoyl-CoA + NAD+ <=> 3-Oxohexanoyl-CoA + NADH + H+ (R04748, EC 1.1.1.35). Catalysed by 3-hydroxyacyl-CoA dehydrogenase: DEO27_003210.
3-Oxohexanoyl-CoA <=> Butanoyl-CoA + Acetyl-CoA. Acetyl-CoA + Butanoyl-CoA <=> CoA + 3-Oxohexanoyl-CoA (R01177, EC 2.3.1.16, 2.3.1.9). Catalysed by acetyl-CoA C-acetyltransferase: DEO27_013690; acetyl-CoA acyltransferase: DEO27_003215.
Crotonoyl-CoA <=> (S)-3-Hydroxybutanoyl-CoA. (S)-3-Hydroxybutanoyl-CoA <=> Crotonoyl-CoA + H2O (R03026, EC 4.2.1.150). Catalysed by short-chain-enoyl-CoA hydratase: DEO27_027065.
(S)-3-Hydroxybutanoyl-CoA <=> Acetoacetyl-CoA. (S)-3-Hydroxybutanoyl-CoA + NAD+ <=> Acetoacetyl-CoA + NADH + H+ (R01975, EC 1.1.1.35). Catalysed by 3-hydroxyacyl-CoA dehydrogenase: DEO27_003210.
Acetoacetyl-CoA <=> Acetyl-CoA. 2 Acetyl-CoA <=> CoA + Acetoacetyl-CoA (R00238, EC 2.3.1.16, 2.3.1.9). Catalysed by acetyl-CoA C-acetyltransferase: DEO27_013690; acetyl-CoA acyltransferase: DEO27_003215.
Delta7-Avenasterol <=> 5-Dehydroavenasterol. Delta7-Avenasterol + 2 Ferrocytochrome b5 + Oxygen + 2 H+ <=> 5-Dehydroavenasterol + 2 Ferricytochrome b5 + 2 H2O (R07486, EC 1.14.19.20). Catalysed by Delta7-sterol 5-desaturase: DEO27_020705.
